One subsystem of 364410.3 (emmamglass/ProbioticsAndWomensHealth), a genome-scale metabolic model of Granulibacter bethesdensis: 15 reactions and 15 genes.
The model file names no subsystems; reactions are grouped by the subsystem or pathway that their identifiers have in BiGG, VMH, KEGG or MetaCyc, so a group may be only a fragment of its pathway.
The model names genes by KEGG entries, such as gbe:GbCGDNIH1_0760. These are probably homologs, not this organism's own genes.

1. Aminodeoxychorismate Synthase, EC 2.6.1.85
   L-Glutamine + Chorismate <=> ADC + L-Glutamate  (cytosol)
   Genes: gbe:GbCGDNIH1_0760 or roa:Pd630_LPD03332

2. 7,8-dihydrofolate synthetase, EC 6.3.2.12, 6.3.2.17
   ATP + L-Glutamate + Dihydropteroate => Dihydrofolate + ADP + Phosphate + H+  (cytosol)
   Genes: gbs:GbCGDNIH4_2012

3. Tetrahydromethanopterin:Alpha-L-Glutamate Ligase (Adp-Forming), EC 6.3.2.33
   ATP + L-Glutamate + H4MPT => tetrahydrosarcinapterin + ADP + Phosphate + H+  (cytosol)
   Genes: gbs:GbCGDNIH4_0772

4. Molybdenum Cofactor Biosynthesis Protein 1, EC 4.1.99.18
   H2O + GTP => 8-amino-2,12,12-trihydroxy-4,4a,5a,6,9,10,11,11a,12,12a-decahydro-[1,3,2]dioxaphosphinino[4',5':5,6]pyrano[3,2-g]pteridine 2-oxide + PPi + H+  (cytosol)
   Genes: gbs:GbCGDNIH4_0592 or fgi:OP10G_3755 or mvo:Mvol_0261

5. Gtp 8,9-Hydrolase, EC 3.5.4.16
   H2O + GTP => Formamidopyrimidine nucleoside triphosphate + H+  (cytosol)
   Genes: gbe:GbCGDNIH1_0087

6. Formamidopyrimidine Nucleoside Triphosphate Amidohydrolase, EC 3.5.4.16
   H2O + Formamidopyrimidine nucleoside triphosphate <=> 2,5-Diaminopyrimidine nucleoside triphosphate + Formate + H+  (cytosol)
   Genes: gbe:GbCGDNIH1_0087

7. 2,5-Diaminopyrimidine Nucleoside Triphosphate Mutase, EC 3.5.4.16
   2,5-Diaminopyrimidine nucleoside triphosphate <=> 2,5-Diamino-6-(5'-triphosphoryl-3',4'-trihydroxy-2'-oxopentyl)- amino-4-oxopyrimidine  (cytosol)
   Genes: gbe:GbCGDNIH1_0087

8. 2-Amino-4-Hydroxy-6-(Erythro-1,2,3-Trihydroxypropyl) Dihydropteridine Triphosphate Hydrolase, EC 3.5.4.16
   2,5-Diamino-6-(5'-triphosphoryl-3',4'-trihydroxy-2'-oxopentyl)- amino-4-oxopyrimidine => 7,8-Dihydroneopterin 3'-triphosphate + H2O  (cytosol)
   Genes: gbe:GbCGDNIH1_0087

9. 2-Amino-4-Hydroxy-6-(Erythro-1,2,3-Trihydroxypropyl) Dihydropteridine Triphosphate Lyase, EC 4.2.3.12
   7,8-Dihydroneopterin 3'-triphosphate <=> 6-Pyruvoyltetrahydropterin + Triphosphate  (cytosol)
   Genes: gbc:GbCGDNIH3_2304

10. 7,8-Dihydroneopterin 3'-Triphosphate Acetaldehyde-Lyase (6-Carboxy-5,6,7,8-Tetrahydropterin And Triphosphate-Forming), EC 4.1.2.50
   H2O + 7,8-Dihydroneopterin 3'-triphosphate <=> 2-amino-4-oxo-3,4,5,6,7,8-hexahydropteridine-6-carboxylate + H+ + Acetaldehyde + Triphosphate  (cytosol)
   Genes: gbc:GbCGDNIH3_2304

11. rxn02430, EC 1.5.1.47
   H4MPT + NADP <=> 7,8-Dihydromethanopterin + NADPH + H+  (cytosol)
   Genes: gbe:GbCGDNIH1_1342

12. Dihydroneopterin Aldolase, EC 4.1.2.25
   Dihydroneopterin <=> Glycolaldehyde + 6-hydroxymethyl dihydropterin  (cytosol)
   Genes: bapi:BBC0122_014720

13. 2-Amino-4-hydroxy-6-hydroxymethyl-7,8-dihydropteridine:4-, EC 2.5.1.15
   6-hydroxymethyl dihydropterin + ABEE <=> H2O + Dihydropteroate  (cytosol)
   Genes: upi:EJG51_002650 or gbs:GbCGDNIH4_1111 or vce:Vch1786_I0080

14. 2-amino-4-hydroxy-6-hydroxymethyldihydropteridine diphosphokinase, EC 2.7.6.3
   ATP + 6-hydroxymethyl dihydropterin <=> AMP + 2 H+ + 2-Amino-4-hydroxy-6-hydroxymethyl-7-8-dihydropteridinediphosphate  (cytosol)
   Genes: gbe:GbCGDNIH1_0987

15. (2-amino-4-hydroxy-7,8-dihydropteridin-6-yl)methyl-diphosphate:4-aminobenzoate 2-amino-4-hydroxydihydropteridine-6-methenyltransferase, EC 2.5.1.15
   ABEE + 2-Amino-4-hydroxy-6-hydroxymethyl-7-8-dihydropteridinediphosphate => Dihydropteroate + PPi  (cytosol)
   Genes: upi:EJG51_002650 or gbs:GbCGDNIH4_1111 or vce:Vch1786_I0080

Subsystem: Folate biosynthesis